Cardiolipin Biosynthesis CL(20:5(5Z,8Z,11Z,14Z,17Z)/18:4(6Z,9Z,12Z,15Z)/16:0/20:2(11Z,14Z)) (SMP0707861)

Organism: Rattus norvegicus
Category: Metabolite Pathway / Metabolic

Description
Cardiolipin (CL) is an important component of the inner mitochondrial membrane where it constitutes about 20% of the total lipid composition. It is essential for the optimal function of numerous enzymes that are involved in mitochondrial energy metabolism (Wikipedia). Cardiolipin biosynthesis occurs mainly in the mitochondria, but there also exists an alternative synthesis route for CDP-diacylglycerol that takes place in the endoplasmic reticulum. This second route may supplement this pathway. All membrane-localized enzymes are coloured dark green in the image. First, dihydroxyacetone phosphate (or glycerone phosphate) from glycolysis is used by the cytosolic enzyme glycerol-3-phosphate dehydrogenase [NAD(+)] to synthesize sn-glycerol 3-phosphate. Second, the mitochondrial outer membrane enzyme glycerol-3-phosphate acyltransferase esterifies an acyl-group to the sn-1 position of sn-glycerol 3-phosphate to form 1-acyl-sn-glycerol 3-phosphate (lysophosphatidic acid or LPA). Third, the enzyme 1-acyl-sn-glycerol-3-phosphate acyltransferase converts LPA into phosphatidic acid (PA or 1,2-diacyl-sn-glycerol 3-phosphate) by esterifying an acyl-group to the sn-2 position of the glycerol backbone. PA is then transferred to the inner mitochondrial membrane to continue cardiolipin synthesis. Fourth, magnesium-dependent phosphatidate cytidylyltransferase catalyzes the conversion of PA into CDP-diacylglycerol. Fifth, CDP-diacylglycerol--glycerol-3-phosphate 3-phosphatidyltransferase synthesizes phosphatidylglycerophosphate (PGP). Sixth, phosphatidylglycerophosphatase and protein-tyrosine phosphatase dephosphorylates PGP to form phosphatidylglycerol (PG). Last, cardiolipin synthase catalyzes the synthesis of cardiolipin by transferring a phosphatidyl group from a second CDP-diacylglycerol to PG. It requires a divalent metal cation cofactor.

References
PMID 15057822, PMID 22673903, PMID 15489334, PMID 15632090